# Cardiolipin Biosynthesis CL(18:1(9Z)/18:4(6Z,9Z,12Z,15Z)/16:1(9Z)/14:0) (SMP0653408)

Organism: Rattus norvegicus
Category: Metabolite Pathway / Metabolic
Propagated by homology from SMP0214973

## Summary
Cardiolipin (CL) is an important component of the inner mitochondrial membrane where it constitutes about 20% of the total lipid composition. It is essential for the optimal function of numerous enzymes that are involved in mitochondrial energy metabolism (Wikipedia). Cardiolipin biosynthesis occurs mainly in the mitochondria, but there also exists an alternative synthesis route for CDP-diacylglycerol that takes place in the endoplasmic reticulum. This second route may supplement this pathway. All membrane-localized enzymes are coloured dark green in the image. First, dihydroxyacetone phosphate (or glycerone phosphate) from glycolysis is used by the cytosolic enzyme glycerol-3-phosphate dehydrogenase [NAD(+)] to synthesize sn-glycerol 3-phosphate. Second, the mitochondrial outer membrane enzyme glycerol-3-phosphate acyltransferase esterifies an acyl-group to the sn-1 position of sn-glycerol 3-phosphate to form 1-acyl-sn-glycerol 3-phosphate (lysophosphatidic acid or LPA). Third, the enzyme 1-acyl-sn-glycerol-3-phosphate acyltransferase converts LPA into phosphatidic acid (PA or 1,2-diacyl-sn-glycerol 3-phosphate) by esterifying an acyl-group to the sn-2 position of the glycerol backbone. PA is then transferred to the inner mitochondrial membrane to continue cardiolipin synthesis. Fourth, magnesium-dependent phosphatidate cytidylyltransferase catalyzes the conversion of PA into CDP-diacylglycerol. Fifth, CDP-diacylglycerol--glycerol-3-phosphate 3-phosphatidyltransferase synthesizes phosphatidylglycerophosphate (PGP). Sixth, phosphatidylglycerophosphatase and protein-tyrosine phosphatase dephosphorylates PGP to form phosphatidylglycerol (PG). Last, cardiolipin synthase catalyzes the synthesis of cardiolipin by transferring a phosphatidyl group from a second CDP-diacylglycerol to PG. It requires a divalent metal cation cofactor.

## References
PMID 15057822, PMID 22673903, PMID 15489334, PMID 15632090